# Valine, leucine and isoleucine biosynthesis - Flavobacterium psychrophilum V4-24
KEGG pathway fpw00290
Organism: Flavobacterium psychrophilum V4-24 (Prokaryotes > Bacteria > Bacteroidota > Flavobacterium)
The steps and any description are KEGG's general ones. This genome's genes are matched to them by orthology.
Only part of this genome's gene assignments is listed here.
Class: Metabolism > Amino acid metabolism

Valine/isoleucine biosynthesis, pyruvate => valine / 2-oxobutanoate => isoleucine (module M00019, complete in this genome)
(1) Pyruvate => (S)-2-Acetolactate. (S)-2-Acetolactate + CO2 <=> 2 Pyruvate (R00226, EC 2.2.1.6). Catalysed by acetolactate synthase I/II/III large subunit: IA04_02150; acetolactate synthase I/III small subunit: IA04_02145.
(2) (S)-2-Acetolactate <=> 3-Hydroxy-3-methyl-2-oxobutanoic acid (R05071, EC 1.1.1.86). Catalysed by ketol-acid reductoisomerase: IA04_02140.
(3) 3-Hydroxy-3-methyl-2-oxobutanoic acid <=> (R)-2,3-Dihydroxy-3-methylbutanoate. (R)-2,3-Dihydroxy-3-methylbutanoate + NADP+ <=> 3-Hydroxy-3-methyl-2-oxobutanoic acid + NADPH + H+ (R04440, EC 1.1.1.86). Catalysed by ketol-acid reductoisomerase: IA04_02140.
* Alternative to steps 2-3: (S)-2-Acetolactate => (R)-2,3-Dihydroxy-3-methylbutanoate. (R)-2,3-Dihydroxy-3-methylbutanoate + NADP+ <=> (S)-2-Acetolactate + NADPH + H+ (R04439, EC 1.1.1.86). Catalysed by ketol-acid reductoisomerase: IA04_02140.
(4) (R)-2,3-Dihydroxy-3-methylbutanoate => 3-Methyl-2-oxobutanoic acid. (R)-2,3-Dihydroxy-3-methylbutanoate <=> 3-Methyl-2-oxobutanoic acid + H2O (R04441, EC 4.2.1.9). Catalysed by dihydroxy-acid dehydratase: IA04_02155.
(5) 3-Methyl-2-oxobutanoic acid => L-Valine. L-Valine + 2-Oxoglutarate <=> 3-Methyl-2-oxobutanoic acid + L-Glutamate (R01214, EC 2.6.1.42). Catalysed by branched-chain amino acid aminotransferase: IA04_02160, IA04_08380, IA04_09795.
(6) New starting compound: 2-Oxobutanoate => (S)-2-Aceto-2-hydroxybutanoate. Pyruvate + 2-Oxobutanoate <=> (S)-2-Aceto-2-hydroxybutanoate + CO2 (R08648, EC 2.2.1.6). Catalysed by acetolactate synthase I/II/III large subunit: IA04_02150; acetolactate synthase I/III small subunit: IA04_02145.
(7) (S)-2-Aceto-2-hydroxybutanoate <=> (R)-3-Hydroxy-3-methyl-2-oxopentanoate (R05069, EC 1.1.1.86). Catalysed by ketol-acid reductoisomerase: IA04_02140.
(8) (R)-3-Hydroxy-3-methyl-2-oxopentanoate <=> (R)-2,3-Dihydroxy-3-methylpentanoate. (R)-2,3-Dihydroxy-3-methylpentanoate + NADP+ <=> (R)-3-Hydroxy-3-methyl-2-oxopentanoate + NADPH + H+ (R05068, EC 1.1.1.86). Catalysed by ketol-acid reductoisomerase: IA04_02140.
(9) (R)-2,3-Dihydroxy-3-methylpentanoate => (S)-3-Methyl-2-oxopentanoic acid. (R)-2,3-Dihydroxy-3-methylpentanoate <=> (S)-3-Methyl-2-oxopentanoic acid + H2O (R05070, EC 4.2.1.9). Catalysed by dihydroxy-acid dehydratase: IA04_02155.
(10) (S)-3-Methyl-2-oxopentanoic acid => L-Isoleucine. L-Isoleucine + 2-Oxoglutarate <=> (S)-3-Methyl-2-oxopentanoic acid + L-Glutamate (R02199, EC 2.6.1.42). Catalysed by branched-chain amino acid aminotransferase: IA04_02160, IA04_08380, IA04_09795.

Further reactions
* L-Threonine => 2-Oxobutanoate. L-Threonine <=> 2-Oxobutanoate + Ammonia (R00996, EC 4.3.1.19). Catalysed by threonine dehydratase: IA04_02135.
* 3-Methyl-2-oxobutanoic acid => L-Valine. L-Valine + H2O + NAD+ <=> 3-Methyl-2-oxobutanoic acid + Ammonia + NADH + H+ (R01434, EC 1.4.1.9). Catalysed by leucine dehydrogenase: IA04_02575.
* (S)-3-Methyl-2-oxopentanoic acid => L-Isoleucine. L-Isoleucine + NAD+ + H2O <=> (S)-3-Methyl-2-oxopentanoic acid + Ammonia + NADH + H+ (R02196, EC 1.4.1.9). Catalysed by leucine dehydrogenase: IA04_02575.
* L-Leucine <=> 4-Methyl-2-oxopentanoate. L-Leucine + H2O + NAD+ <=> 4-Methyl-2-oxopentanoate + Ammonia + NADH + H+ (R01088, EC 1.4.1.9). Catalysed by leucine dehydrogenase: IA04_02575.
* L-Leucine <=> 4-Methyl-2-oxopentanoate. L-Leucine + 2-Oxoglutarate <=> 4-Methyl-2-oxopentanoate + L-Glutamate (R01090, EC 2.6.1.42). Catalysed by branched-chain amino acid aminotransferase: IA04_02160, IA04_08380, IA04_09795.

Modules complete in this genome
* Valine/isoleucine biosynthesis, pyruvate => valine / 2-oxobutanoate => isoleucine (M00019)
* Isoleucine biosynthesis, threonine => 2-oxobutanoate => isoleucine (M00570)
